Path2Models BMID000000140337: Histidine metabolism
Organism: Paracoccus denitrificans (strain Pd 1222)
20 reactions and 53 genes.
The model assigns no subsystems; reactions are grouped by the KEGG pathway of their KEGG reaction, so a group may be only a fragment of its pathway. Arrows are two-way because the pipeline did not curate directions.

reaction | equation | compartment | EC | gene rule | PMID
MNXR55662_i: 4-imidazolone-5-propanoate amidohydrolase | H(+) + H2O + 4-Imidazolone-5-propanoate <-> H(+) + N-formimidoyl-L-glutamate(1-) | intracellular | 3.5.2.7 | Pden_0710 or MetaCyc_GCVQ_721_MONOMER | -
MNXR33152_i: N-Formimino-L-glutamate formiminohydrolase | H2O + N-formimidoyl-L-glutamate(1-) <-> formamide + L-glutamate | intracellular | 3.5.3.8 | Pden_0712 or MetaCyc_GCVQ_5159_MONOMER | -
MNXR31722_i: 5-Amino-2-oxopentanoate:2-oxoglutarate aminotransferase | 3-(imidazol-4-yl)-2-oxopropyl phosphate(2-) + L-glutamate <-> L-histidinol phosphate(1-) + 2-oxoglutarate | intracellular | 2.6.1.9 | Pden_0652 or Pden_1409 or MetaCyc_GCVQ_663_MONOMER or MetaCyc_GCVQ_1425_MONOMER | -
MNXR14553_i: R00270 | H(+) + H2O + 4-oxoglutaramate <-> H(+) + NH4(+) + 2-oxoglutarate | intracellular | - | - | -
MNXR2963_i: L-histidine ammonia-lyase (urocanate-forming) | NH4(+) + trans-urocanate <-> L-histidine zwitterion | intracellular | 4.3.1.3 | Pden_0711 or Pden_3519 or MetaCyc_GCVQ_722_MONOMER | -
MNXR59227_i: L-histidinal:NAD+ oxidoreductase | H2O + L-histidinal + NAD(+) <-> 2 H(+) + NADH(2-) + L-histidine zwitterion | intracellular | 1.1.1.23 | Pden_1959 or MetaCyc_GCVQ_3622_MONOMER or MetaCyc_GCVQ_1105_MONOMER or MetaCyc_GCVQ_1989_MONOMER | -
MNXR3098_i: Imidazole acetaldehyde:NAD+ oxidoreductase | 2 H(+) + NADH(2-) + imidazole-4-acetate <-> imidazole-4-acetaldehyde + H2O + NAD(+) | intracellular | 1.2.1.3 | Pden_1051 or Pden_1054 or Pden_1254 or Pden_2366 or Pden_2755 or Pden_3898 or Pden_4971 or MetaCyc_GCVQ_3941_MONOMER or MetaCyc_GCVQ_1066_MONOMER or MetaCyc_GCVQ_1068_MONOMER or MetaCyc_GCVQ_2406_MONOMER | -
MNXR58251_i: L-Histidinol:NAD+ oxidoreductase | H(+) + NADH(2-) + L-histidinal <-> L-histidinol(1+) + NAD(+) | intracellular | 1.1.1.23 | Pden_1959 or MetaCyc_GCVQ_3622_MONOMER or MetaCyc_GCVQ_1105_MONOMER or MetaCyc_GCVQ_1989_MONOMER | -
MNXR2969_i: L-Histidinol-phosphate phosphohydrolase | L-histidinol(1+) + phosphate <-> L-histidinol phosphate(1-) + H2O | intracellular | 3.1.3.15 | MetaCyc_GCVQ_1911_MONOMER | -
MNXR2274_i: N-Formimino-L-glutamate iminohydrolase | H2O + N-formimidoyl-L-glutamate(1-) <-> N-formyl-L-glutamate(2-) + NH4(+) | intracellular | 3.5.3.13 | MetaCyc_GCVQ_720_MONOMER | -
MNXR31971_i: N-Formyl-L-glutamate amidohydrolase | formate + L-glutamate <-> N-formyl-L-glutamate(2-) + H2O | intracellular | 3.5.1.68 | MetaCyc_GCVQ_4586_MONOMER or MetaCyc_GCVQ_57_MONOMER or MetaCyc_GCVQ_723_MONOMER or MetaCyc_GCVQ_2317_MONOMER | -
MNXR31741_i: R04558 | H(+) + D-erythro-1-(imidazol-4-yl)glycerol 3-phosphate(2-) + 5-amino-1-(5-phospho-D-ribosyl)imidazole-4-carboxamide(2-) + L-glutamate <-> 5-[(5-phospho-1-deoxy-D-ribulos-1-ylimino)methylamino]-1-(5-phospho-D-ribosyl)imidazole-4-carboxamide + L-glutamine zwitterion | intracellular | 2.4.2.-, 4.1.3.- | Pden_1887 or Pden_1884 or MetaCyc_GCVQ_1912_MONOMER or MetaCyc_GCVQ_1915_MONOMER | -
MNXR4439_i: N-(5'-Phospho-D-ribosylformimino)-5-amino-1- (5''-phospho-D-ribosyl)-4-imidazolecarboxamide ketol-isomerase | 1-(5-phospho-D-ribosyl)-5-[(5-phospho-D-ribosylamino)methylideneamino]imidazole-4-carboxamide(4-) <-> 5-[(5-phospho-1-deoxy-D-ribulos-1-ylimino)methylamino]-1-(5-phospho-D-ribosyl)imidazole-4-carboxamide | intracellular | 5.3.1.16 | Pden_1886 or MetaCyc_GCVQ_1914_MONOMER | -
MNXR32839_i: 5-Formiminotetrahydrofolate:L-glutamate N-formiminotransferase | L-glutamate + 5-formimidoyltetrahydrofolate(2-) <-> N-formimidoyl-L-glutamate(1-) + (6S)-5,6,7,8-tetrahydrofolate | intracellular | 2.1.2.5, 4.3.1.4 | Pden_0712 | -
MNXR56038_i: 4,5-Dihydro-4-oxo-5-imidazolepropanoate hydro-lyase | H(+) + 4-Imidazolone-5-propanoate <-> H(+) + H2O + trans-urocanate | intracellular | 4.2.1.49 | Pden_0715 or Pden_3517 or MetaCyc_GCVQ_3560_MONOMER or MetaCyc_GCVQ_726_MONOMER | -
MNXR55088_i: 1-(5-phospho-D-ribosyl)-ATP:diphosphate phospho-alpha-D-ribosyl-transferase | ATP + 5-phosphoribosyl diphosphate <-> diphosphate(3-) + 1-(5-phospho-D-ribosyl)-ATP | intracellular | 2.4.2.17 | Pden_1923 or Pden_1924 or MetaCyc_GCVQ_1953_MONOMER or MetaCyc_GCVQ_1952_MONOMER | -
MNXR4426_i: Phosphoribosyl-ATP pyrophosphohydrolase | H(+) + diphosphate(3-) + 1-(5-phosphoribosyl)-5'-AMP <-> 1-(5-phospho-D-ribosyl)-ATP + H2O | intracellular | 3.6.1.31 | Pden_1888 or MetaCyc_GCVQ_1916_MONOMER | -
MNXR3090_i: D-erythro-1-(Imidazol-4-yl)glycerol 3-phosphate hydro-lyase | 3-(imidazol-4-yl)-2-oxopropyl phosphate(2-) + H2O <-> D-erythro-1-(imidazol-4-yl)glycerol 3-phosphate(2-) | intracellular | 4.2.1.19 | Pden_1883 or MetaCyc_GCVQ_1911_MONOMER | -
MNXR4424_i: 1-(5-phospho-D-ribosyl)-AMP 1,6-hydrolase | 1-(5-phospho-D-ribosyl)-5-[(5-phospho-D-ribosylamino)methylideneamino]imidazole-4-carboxamide(4-) <-> 1-(5-phosphoribosyl)-5'-AMP + H2O | intracellular | 3.5.4.19 | Pden_1336 or Pden_4080 or MetaCyc_GCVQ_4123_MONOMER or MetaCyc_GCVQ_1352_MONOMER | -
MNXR59621_i: R04282 | H(+) + H2O + 4-Imidazolone-5-propanoate <-> H(+) + formyl-isoglutamine | intracellular | - | - | -

Genes: Pden_0712, MetaCyc_GCVQ_5159_MONOMER, Pden_0710, MetaCyc_GCVQ_721_MONOMER, Pden_0715, Pden_3517, MetaCyc_GCVQ_3560_MONOMER, MetaCyc_GCVQ_726_MONOMER, Pden_0711, Pden_3519, MetaCyc_GCVQ_722_MONOMER, Pden_1051, Pden_1054, Pden_1254, Pden_2366, Pden_2755, Pden_3898, Pden_4971, MetaCyc_GCVQ_3941_MONOMER, MetaCyc_GCVQ_1066_MONOMER, MetaCyc_GCVQ_1068_MONOMER, MetaCyc_GCVQ_2406_MONOMER, Pden_1923, Pden_1924, MetaCyc_GCVQ_1953_MONOMER, MetaCyc_GCVQ_1952_MONOMER, Pden_1959, MetaCyc_GCVQ_3622_MONOMER, MetaCyc_GCVQ_1105_MONOMER, MetaCyc_GCVQ_1989_MONOMER, Pden_0652, Pden_1409, MetaCyc_GCVQ_663_MONOMER, MetaCyc_GCVQ_1425_MONOMER, Pden_1883, MetaCyc_GCVQ_1911_MONOMER, Pden_1886, MetaCyc_GCVQ_1914_MONOMER, Pden_1336, Pden_4080, MetaCyc_GCVQ_4123_MONOMER, MetaCyc_GCVQ_1352_MONOMER, Pden_1888, MetaCyc_GCVQ_1916_MONOMER, Pden_1887, Pden_1884, MetaCyc_GCVQ_1912_MONOMER, MetaCyc_GCVQ_1915_MONOMER, MetaCyc_GCVQ_720_MONOMER, MetaCyc_GCVQ_4586_MONOMER, MetaCyc_GCVQ_57_MONOMER, MetaCyc_GCVQ_723_MONOMER, MetaCyc_GCVQ_2317_MONOMER